One subsystem of AGORA2 Staphylococcus aureus M0154, a genome-scale metabolic model of Staphylococcus aureus M0154, version 2.01: 3 reactions and 4 genes.

1. prephenate dehydrogenase, EC 1.3.1.12
   NAD+ + Prephenate -> 3-(4-hydroxyphenyl)pyruvate + CO2 + NADH  (cytosol)
   Genes: 1158512.3.1293_15.peg

2. Tyrosine Transaminase, EC 2.6.1.1, 2.6.1.5, 2.6.1.57, 2.6.1.9
   2-Oxoglutarate + L-tyrosine <-> 3-(4-hydroxyphenyl)pyruvate + L-glutamate  (cytosol)
   Genes: 1158512.3.1897_21.peg or 1158512.3.665_17.peg

3. PrephenateNADP+ oxidoreductase(decarboxylating), EC 1.3.1.13
   NADP+ + Prephenate -> 3-(4-hydroxyphenyl)pyruvate + CO2 + NADPH  (cytosol)
   Genes: UG7_RS14735

Subsystem: Tyrosine metabolism